Monobactam biosynthesis - Francisella tularensis subsp. holarctica FTT_1
KEGG pathway ftc00261
Organism: Francisella tularensis subsp. holarctica FTT_1 (Prokaryotes > Bacteria > other Gammaproteobacteria > Francisella)
Projected from a reference pathway through KEGG orthologs, so not all of it need apply to this organism.
Class: Metabolism > Biosynthesis of other secondary metabolites

[Reactions]
- L-Aspartate => 4-Phospho-L-aspartate. ATP + L-Aspartate <=> ADP + 4-Phospho-L-aspartate (R00480, EC 2.7.2.4). Catalysed by bifunctional aspartokinase / homoserine dehydrogenase 1: DA46_199.
- Sulfate => Adenylyl sulfate. ATP + Sulfate <=> Diphosphate + Adenylyl sulfate (R00529, EC 2.7.7.4). Catalysed by sulfate adenylyltransferase subunit 1: cysN (DA46_1763).

[Other genes on the map]
- DA46_200: semialdehyde dehydrogenase, dimerization domain protein [K00133; EC 1.2.1.11]
